A KEGG organism pathway
Organism: Cutibacterium acnes HL096PA1 (Prokaryotes > Bacteria > Actinomycetota > Cutibacterium)
The steps and any description are KEGG's general ones. This genome's genes are matched to them by orthology.

[Reaction sequence 1]
1. 3-Phospho-D-glycerate => 3-Phosphonooxypyruvate. 3-Phospho-D-glycerate + NAD+ <=> 3-Phosphonooxypyruvate + NADH + H+ (R01513, EC 1.1.1.95). Catalysed by D-3-phosphoglycerate dehydrogenase / 2-oxoglutarate reductase: PAGK_0882.
2. 3-Phosphonooxypyruvate => O-Phospho-L-serine. O-Phospho-L-serine + 2-Oxoglutarate <=> 3-Phosphonooxypyruvate + L-Glutamate (R04173, EC 2.6.1.52). Catalysed by phosphoserine aminotransferase: PAGK_0500.
3. O-Phospho-L-serine => L-Serine. O-Phospho-L-serine + H2O <=> L-Serine + Orthophosphate (R00582, EC 3.1.3.3). Catalysed by phosphoserine phosphatase: PAGK_1963.

[Reaction sequence 2 (genes listed for only part of it)]
1. D-Ribulose 5-phosphate + Formaldehyde => D-arabino-Hex-3-ulose 6-phosphate. Reaction R05338. No gene is listed for this step.
2. D-arabino-Hex-3-ulose 6-phosphate => D-Fructose 6-phosphate. Reaction R05339. No gene is listed for this step.
3. D-Fructose 6-phosphate => D-Fructose 1,6-bisphosphate. ATP + D-Fructose 6-phosphate <=> ADP + D-Fructose 1,6-bisphosphate (R00756, EC 2.7.1.11). Catalysed by 6-phosphofructokinase 1: PAGK_2171; 6-phosphofructokinase 2: PAGK_0148; ATP-dependent phosphofructokinase / diphosphate-dependent phosphofructokinase: PAGK_0090.
4. D-Fructose 1,6-bisphosphate <=> D-Glyceraldehyde 3-phosphate. D-Fructose 1,6-bisphosphate <=> Glycerone phosphate + D-Glyceraldehyde 3-phosphate (R01068, EC 4.1.2.13). Catalysed by fructose-bisphosphate aldolase, class I: PAGK_1936; fructose-bisphosphate aldolase, class II: PAGK_1924.

[Further reactions]
  Glycine => L-Serine. 5,10-Methylenetetrahydrofolate + Glycine + H2O <=> Tetrahydrofolate + L-Serine (R00945, EC 2.1.2.1). Catalysed by glycine hydroxymethyltransferase: PAGK_0389.
  2-Phospho-D-glycerate <=> Phosphoenolpyruvate. 2-Phospho-D-glycerate <=> Phosphoenolpyruvate + H2O (R00658, EC 4.2.1.11). Catalysed by enolase 1/2/3: PAGK_0565.
  Oxaloacetate => (S)-Malate. (S)-Malate + NAD+ <=> Oxaloacetate + NADH + H+ (R00342, EC 1.1.1.37). Catalysed by malate dehydrogenase: PAGK_1669.
  (2R)-3-Sulfolactate => 3-Sulfopyruvate. (2R)-3-Sulfolactate + NAD+ <=> 3-Sulfopyruvate + NADH + H+ (R07136, EC 1.1.1.37). Catalysed by malate dehydrogenase: PAGK_1669.
  L-Serine => 5,10-Methylenetetrahydromethanopterin. L-Serine + 5,6,7,8-Tetrahydromethanopterin <=> 5,10-Methylenetetrahydromethanopterin + Glycine + H2O (R09099, EC 2.1.2.1). Catalysed by glycine hydroxymethyltransferase: PAGK_0389.
  2-Phospho-D-glycerate <=> 3-Phospho-D-glycerate (R01518, EC 5.4.2.11). Catalysed by 2,3-bisphosphoglycerate-dependent phosphoglycerate mutase: PAGK_0384, PAGK_1324; 2,3-bisphosphoglycerate-dependent phosphoglycerate mutase: PAGK_0431.

The pathway described above: Methane metabolism - Cutibacterium acnes HL096PA1
KEGG pathway pach00680
Class: Metabolism > Energy metabolism

[Modules complete in this genome]
  Serine biosynthesis, glycerate-3P => serine (M00020)
